A KEGG organism pathway
Organism: Sulfurospirillum diekertiae ACSTCE (Prokaryotes > Bacteria > Campylobacterota > Sulfurospirillum)
Derived from the reference map by orthology, which does not show that the pathway is active here.
Only part of this genome's gene assignments is listed here. (part 1 of 2)

## Reaction sequence 1
(1) Pyruvate <=> (S)-2-Acetolactate. (S)-2-Acetolactate + CO2 <=> 2 Pyruvate (R00226, EC 2.2.1.6). Catalysed by acetolactate synthase I/II/III large subunit: FA592_00595; acetolactate synthase I/III small subunit: ilvN (FA592_00600).
(2) (S)-2-Acetolactate <=> 3-Hydroxy-3-methyl-2-oxobutanoic acid (R05071, EC 1.1.1.86). Catalysed by ketol-acid reductoisomerase: ilvC (FA592_11985).
(3) 3-Hydroxy-3-methyl-2-oxobutanoic acid <=> (R)-2,3-Dihydroxy-3-methylbutanoate. (R)-2,3-Dihydroxy-3-methylbutanoate + NADP+ <=> 3-Hydroxy-3-methyl-2-oxobutanoic acid + NADPH + H+ (R04440, EC 1.1.1.86). Catalysed by ketol-acid reductoisomerase: ilvC.
* Alternative to steps 2-3: (S)-2-Acetolactate => (R)-2,3-Dihydroxy-3-methylbutanoate. (R)-2,3-Dihydroxy-3-methylbutanoate + NADP+ <=> (S)-2-Acetolactate + NADPH + H+ (R04439, EC 1.1.1.86). Catalysed by ketol-acid reductoisomerase: ilvC.
(4) (R)-2,3-Dihydroxy-3-methylbutanoate <=> 3-Methyl-2-oxobutanoic acid. (R)-2,3-Dihydroxy-3-methylbutanoate <=> 3-Methyl-2-oxobutanoic acid + H2O (R04441, EC 4.2.1.9). Catalysed by dihydroxy-acid dehydratase: ilvD (FA592_07440).
(5) 3-Methyl-2-oxobutanoic acid <=> L-Valine. L-Valine + 2-Oxoglutarate <=> 3-Methyl-2-oxobutanoic acid + L-Glutamate (R01214, EC 2.6.1.42). Catalysed by branched-chain amino acid aminotransferase: FA592_08155.
(6) New starting compound: 2-Oxobutanoate <=> (S)-2-Aceto-2-hydroxybutanoate. Pyruvate + 2-Oxobutanoate <=> (S)-2-Aceto-2-hydroxybutanoate + CO2 (R08648, EC 2.2.1.6). Catalysed by acetolactate synthase I/II/III large subunit: FA592_00595; acetolactate synthase I/III small subunit: ilvN.
(7) (S)-2-Aceto-2-hydroxybutanoate <=> (R)-3-Hydroxy-3-methyl-2-oxopentanoate (R05069, EC 1.1.1.86). Catalysed by ketol-acid reductoisomerase: ilvC.
(8) (R)-3-Hydroxy-3-methyl-2-oxopentanoate <=> (R)-2,3-Dihydroxy-3-methylpentanoate. (R)-2,3-Dihydroxy-3-methylpentanoate + NADP+ <=> (R)-3-Hydroxy-3-methyl-2-oxopentanoate + NADPH + H+ (R05068, EC 1.1.1.86). Catalysed by ketol-acid reductoisomerase: ilvC.
(9) (R)-2,3-Dihydroxy-3-methylpentanoate <=> (S)-3-Methyl-2-oxopentanoic acid. (R)-2,3-Dihydroxy-3-methylpentanoate <=> (S)-3-Methyl-2-oxopentanoic acid + H2O (R05070, EC 4.2.1.9). Catalysed by dihydroxy-acid dehydratase: ilvD.
(10) (S)-3-Methyl-2-oxopentanoic acid <=> L-Isoleucine. L-Isoleucine + 2-Oxoglutarate <=> (S)-3-Methyl-2-oxopentanoic acid + L-Glutamate (R02199, EC 2.6.1.42). Catalysed by branched-chain amino acid aminotransferase: FA592_08155.

## Reaction sequence 2 (genes listed for only part of it)
(1) 5-Phospho-alpha-D-ribose 1-diphosphate <=> 1-(5-Phospho-D-ribosyl)-ATP. Reaction R01071.
(2) 1-(5-Phospho-D-ribosyl)-ATP <=> Phosphoribosyl-AMP. Reaction R04035.
(3) Phosphoribosyl-AMP <=> 5-(5-Phospho-D-ribosylaminoformimino)-1-(5-phosphoribosyl)-imidazole-4-carboxamide. Reaction R04037.
(4) 5-(5-Phospho-D-ribosylaminoformimino)-1-(5-phosphoribosyl)-imidazole-4-carboxamide <=> N-(5'-Phospho-D-1'-ribulosylformimino)-5-amino-1-(5''-phospho-D-ribosyl)-4-imidazolecarboxamide (R04640, EC 5.3.1.16). Catalysed by phosphoribosylformimino-5-aminoimidazole carboxamide ribotide isomerase: hisA (FA592_03725).
(5) N-(5'-Phospho-D-1'-ribulosylformimino)-5-amino-1-(5''-phospho-D-ribosyl)-4-imidazolecarboxamide <=> D-erythro-1-(Imidazol-4-yl)glycerol 3-phosphate. N-(5'-Phospho-D-1'-ribulosylformimino)-5-amino-1-(5''-phospho-D-ribosyl)-4-imidazolecarboxamide + L-Glutamine <=> D-erythro-1-(Imidazol-4-yl)glycerol 3-phosphate + 1-(5'-Phosphoribosyl)-5-amino-4-imidazolecarboxamide + L-Glutamate (R04558, EC 4.3.2.10). Catalysed by imidazole glycerol-phosphate synthase subunit HisF: hisF (FA592_07535); imidazole glycerol-phosphate synthase subunit HisH: hisH (FA592_03730).
(6) D-erythro-1-(Imidazol-4-yl)glycerol 3-phosphate <=> 3-(Imidazol-4-yl)-2-oxopropyl phosphate. D-erythro-1-(Imidazol-4-yl)glycerol 3-phosphate <=> 3-(Imidazol-4-yl)-2-oxopropyl phosphate + H2O (R03457, EC 4.2.1.19). Catalysed by imidazoleglycerol-phosphate dehydratase: hisB (FA592_11015).
(7) 3-(Imidazol-4-yl)-2-oxopropyl phosphate <=> L-Histidinol phosphate. L-Histidinol phosphate + 2-Oxoglutarate <=> 3-(Imidazol-4-yl)-2-oxopropyl phosphate + L-Glutamate (R03243, EC 2.6.1.9). Catalysed by histidinol-phosphate aminotransferase: FA592_08325.
(8) L-Histidinol phosphate <=> L-Histidinol. Reaction R03013.
(9) L-Histidinol <=> L-Histidinal. L-Histidinol + NAD+ <=> L-Histidinal + NADH + H+ (R03012, EC 1.1.1.23). Catalysed by histidinol dehydrogenase: hisD (FA592_01010).
(10) L-Histidinal <=> L-Histidine. L-Histidinal + H2O + NAD+ <=> L-Histidine + NADH + H+ (R01163, EC 1.1.1.23). Catalysed by histidinol dehydrogenase: hisD.

## Reaction sequence 3 (genes listed for only part of it)
(1) Chorismate <=> Anthranilate. Chorismate + Ammonia <=> Anthranilate + Pyruvate + H2O (R00985, EC 4.1.3.27). Catalysed by anthranilate synthase component I: FA592_10495; anthranilate synthase component II: FA592_02925. Alternatively: Chorismate + L-Glutamine <=> Anthranilate + Pyruvate + L-Glutamate (R00986, EC 4.1.3.27). Catalysed by anthranilate synthase component I: FA592_10495; anthranilate synthase component II: FA592_02925.
(2) Anthranilate <=> N-(5-Phospho-D-ribosyl)anthranilate. N-(5-Phospho-D-ribosyl)anthranilate + Diphosphate <=> Anthranilate + 5-Phospho-alpha-D-ribose 1-diphosphate (R01073, EC 2.4.2.18). Catalysed by anthranilate phosphoribosyltransferase: trpD (FA592_13705).
(3) N-(5-Phospho-D-ribosyl)anthranilate <=> 1-(2-Carboxyphenylamino)-1-deoxy-D-ribulose 5-phosphate. Reaction R03509.
(4) 1-(2-Carboxyphenylamino)-1-deoxy-D-ribulose 5-phosphate <=> Indoleglycerol phosphate. 1-(2-Carboxyphenylamino)-1-deoxy-D-ribulose 5-phosphate <=> Indoleglycerol phosphate + CO2 + H2O (R03508, EC 4.1.1.48). Catalysed by indole-3-glycerol phosphate synthase: trpC (FA592_00525).
(5) Indoleglycerol phosphate <=> L-Tryptophan. L-Serine + Indoleglycerol phosphate <=> L-Tryptophan + D-Glyceraldehyde 3-phosphate + H2O (R02722, EC 4.2.1.20). Catalysed by tryptophan synthase alpha chain: FA592_09600; tryptophan synthase beta chain: trpB (FA592_03200), trpB (FA592_11845).

## Reaction sequence 4 (genes listed for only part of it)
(1) L-Glutamate <=> L-Glutamyl-tRNA(Glu). Reaction R05578.
(2) L-Glutamyl-tRNA(Glu) <=> (S)-4-Amino-5-oxopentanoate. Reaction R04109.
(3) (S)-4-Amino-5-oxopentanoate <=> 5-Aminolevulinate. 5-Aminolevulinate <=> (S)-4-Amino-5-oxopentanoate (R02272, EC 5.4.3.8). Catalysed by glutamate-1-semialdehyde 2,1-aminomutase: hemL (FA592_11885).
(4) 5-Aminolevulinate <=> Porphobilinogen. 2 5-Aminolevulinate <=> Porphobilinogen + 2 H2O (R00036, EC 4.2.1.24). Catalysed by porphobilinogen synthase: hemB (FA592_09495).
(5) Porphobilinogen <=> Hydroxymethylbilane. 4 Porphobilinogen + H2O <=> Hydroxymethylbilane + 4 Ammonia (R00084, EC 2.5.1.61). Catalysed by hydroxymethylbilane synthase: hemC (FA592_00935).
(6) Hydroxymethylbilane <=> Uroporphyrinogen III. Hydroxymethylbilane <=> Uroporphyrinogen III + H2O (R03165, EC 4.2.1.75). Catalysed by uroporphyrinogen III methyltransferase / synthase: cobA (FA592_00240).
(7) Uroporphyrinogen III <=> Coproporphyrinogen III. Reaction R03197.
(8) Coproporphyrinogen III <=> Protoporphyrinogen IX. Coproporphyrinogen III + 2 S-Adenosyl-L-methionine <=> Protoporphyrinogen IX + 2 CO2 + 2 L-Methionine + 2 5'-Deoxyadenosine (R06895, EC 1.3.98.3). Catalysed by oxygen-independent coproporphyrinogen III oxidase: hemN (FA592_09510).
(9) Protoporphyrinogen IX => Protoporphyrin. Reaction R03222 or R09489 or R12605.
(10) Protoporphyrin <=> Heme. Reaction R00310.

## Reaction sequence 5 (genes listed for only part of it)
(1) Phosphoenolpyruvate + D-Erythrose 4-phosphate <=> 2-Dehydro-3-deoxy-D-arabino-heptonate 7-phosphate. Phosphoenolpyruvate + D-Erythrose 4-phosphate + H2O <=> 2-Dehydro-3-deoxy-D-arabino-heptonate 7-phosphate + Orthophosphate (R01826, EC 2.5.1.54). Catalysed by 3-deoxy-7-phosphoheptulonate synthase: FA592_00470.
(2) 2-Dehydro-3-deoxy-D-arabino-heptonate 7-phosphate <=> 3-Dehydroquinate. Reaction R03083.
(3) 3-Dehydroquinate <=> 3-Dehydroshikimate. 3-Dehydroquinate <=> 3-Dehydroshikimate + H2O (R03084, EC 4.2.1.10). Catalysed by 3-dehydroquinate dehydratase II: aroQ (FA592_08795).
(4) 3-Dehydroshikimate <=> Shikimate. Reaction R02413.
(5) Shikimate <=> Shikimate 3-phosphate. Reaction R02412.
(6) Shikimate 3-phosphate <=> 5-O-(1-Carboxyvinyl)-3-phosphoshikimate. Phosphoenolpyruvate + Shikimate 3-phosphate <=> Orthophosphate + 5-O-(1-Carboxyvinyl)-3-phosphoshikimate (R03460, EC 2.5.1.19). Catalysed by 3-phosphoshikimate 1-carboxyvinyltransferase: aroA (FA592_10690).
(7) 5-O-(1-Carboxyvinyl)-3-phosphoshikimate <=> Chorismate. 5-O-(1-Carboxyvinyl)-3-phosphoshikimate <=> Chorismate + Orthophosphate (R01714, EC 4.2.3.5). Catalysed by chorismate synthase: aroC (FA592_04955).

## Reaction sequence 6
(1) 3-Methyl-2-oxobutanoic acid + Acetyl-CoA <=> alpha-Isopropylmalate. alpha-Isopropylmalate + CoA <=> Acetyl-CoA + 3-Methyl-2-oxobutanoic acid + H2O (R01213, EC 2.3.3.13). Catalysed by 2-isopropylmalate synthase: FA592_03695, FA592_11480.
(2) alpha-Isopropylmalate <=> (2R,3S)-3-Isopropylmalate. alpha-Isopropylmalate <=> 2-Isopropylmaleate + H2O (R03968, EC 4.2.1.33). Catalysed by 3-isopropylmalate/(R)-2-methylmalate dehydratase large subunit: leuC (FA592_06970). Then: (2R,3S)-3-Isopropylmalate <=> 2-Isopropylmaleate + H2O (R04001, EC 4.2.1.33). Catalysed by 3-isopropylmalate/(R)-2-methylmalate dehydratase large subunit: leuC.
(3) (2R,3S)-3-Isopropylmalate => 4-Methyl-2-oxopentanoate. (2R,3S)-3-Isopropylmalate + NAD+ <=> (2S)-2-Isopropyl-3-oxosuccinate + NADH + H+ (R04426, EC 1.1.1.85). Catalysed by 3-isopropylmalate dehydrogenase: leuB (FA592_01970). Then: 4-Methyl-2-oxopentanoate + CO2 <=> (2S)-2-Isopropyl-3-oxosuccinate (R01652). Non-enzymatic.

## Reaction sequence 7
(1) D-Glucose 1-phosphate <=> dTDP-glucose. dTTP + D-Glucose 1-phosphate <=> Diphosphate + dTDP-glucose (R02328, EC 2.7.7.24). Catalysed by glucose-1-phosphate thymidylyltransferase: rfbA (FA592_03835), rfbA (FA592_04130).
(2) dTDP-glucose <=> dTDP-4-oxo-6-deoxy-D-glucose. dTDP-glucose <=> dTDP-4-oxo-6-deoxy-D-glucose + H2O (R06513, EC 4.2.1.46). Catalysed by dTDP-glucose 4,6-dehydratase: rfbB (FA592_03830), rfbB (FA592_04125).
(3) dTDP-4-oxo-6-deoxy-D-glucose <=> dTDP-4-dehydro-beta-L-rhamnose (R06514, EC 5.1.3.13). Catalysed by dTDP-4-dehydrorhamnose 3,5-epimerase: rfbC (FA592_03820).
(4) dTDP-4-dehydro-beta-L-rhamnose <=> dTDP-L-rhamnose. dTDP-L-rhamnose + NADP+ <=> dTDP-4-dehydro-beta-L-rhamnose + NADPH + H+ (R02777, EC 1.1.1.133). Catalysed by dTDP-4-dehydrorhamnose reductase: rfbD (FA592_03815).

## Reaction sequence 8
(1) L-Serine <=> O-Acetyl-L-serine. L-Serine + Acetyl-CoA <=> O-Acetyl-L-serine + CoA (R00586, EC 2.3.1.30). Catalysed by serine O-acetyltransferase: cysE (FA592_00655).
(2) O-Acetyl-L-serine + Hydrogen sulfide <=> L-Cysteine. O-Acetyl-L-serine + Hydrogen sulfide <=> L-Cysteine + Acetate (R00897, EC 2.5.1.47). Catalysed by cysteine synthase: cysK (FA592_00985).

## Reaction sequence 9 (genes listed for only part of it)
(1) D-Glyceraldehyde 3-phosphate + Pyruvate <=> 1-Deoxy-D-xylulose 5-phosphate. Pyruvate + D-Glyceraldehyde 3-phosphate <=> 1-Deoxy-D-xylulose 5-phosphate + CO2 (R05636, EC 2.2.1.7). Catalysed by 1-deoxy-D-xylulose-5-phosphate synthase: FA592_08345.
(2) 1-Deoxy-D-xylulose 5-phosphate <=> 2-C-Methyl-D-erythritol 4-phosphate. 2-C-Methyl-D-erythritol 4-phosphate + NADP+ <=> 1-Deoxy-D-xylulose 5-phosphate + NADPH + H+ (R05688, EC 1.1.1.267). Catalysed by 1-deoxy-D-xylulose-5-phosphate reductoisomerase: FA592_06920.
(3) 2-C-Methyl-D-erythritol 4-phosphate <=> 4-(Cytidine 5'-diphospho)-2-C-methyl-D-erythritol. 2-C-Methyl-D-erythritol 4-phosphate + CTP <=> 4-(Cytidine 5'-diphospho)-2-C-methyl-D-erythritol + Diphosphate (R05633, EC 2.7.7.60). Catalysed by 2-C-methyl-D-erythritol 4-phosphate cytidylyltransferase / 2-C-methyl-D-erythritol 2,4-cyclodiphosphate synthase: FA592_03395.
(4) 4-(Cytidine 5'-diphospho)-2-C-methyl-D-erythritol <=> 2-Phospho-4-(cytidine 5'-diphospho)-2-C-methyl-D-erythritol. 4-(Cytidine 5'-diphospho)-2-C-methyl-D-erythritol + ATP <=> 2-Phospho-4-(cytidine 5'-diphospho)-2-C-methyl-D-erythritol + ADP (R05634, EC 2.7.1.148). Catalysed by 4-diphosphocytidyl-2-C-methyl-D-erythritol kinase: FA592_02580.
(5) 2-Phospho-4-(cytidine 5'-diphospho)-2-C-methyl-D-erythritol <=> 2-C-Methyl-D-erythritol 2,4-cyclodiphosphate. 2-Phospho-4-(cytidine 5'-diphospho)-2-C-methyl-D-erythritol <=> 2-C-Methyl-D-erythritol 2,4-cyclodiphosphate + CMP (R05637, EC 4.6.1.12). Catalysed by 2-C-methyl-D-erythritol 4-phosphate cytidylyltransferase / 2-C-methyl-D-erythritol 2,4-cyclodiphosphate synthase: FA592_03395.
(6) 2-C-Methyl-D-erythritol 2,4-cyclodiphosphate <=> 1-Hydroxy-2-methyl-2-butenyl 4-diphosphate. 2-C-Methyl-D-erythritol 2,4-cyclodiphosphate + 2 Reduced ferredoxin <=> 1-Hydroxy-2-methyl-2-butenyl 4-diphosphate + H2O + 2 Oxidized ferredoxin (R08689, EC 1.17.7.1). Catalysed by (E)-4-hydroxy-3-methylbut-2-enyl-diphosphate synthase: ispG (FA592_02395). Alternatively: 1-Hydroxy-2-methyl-2-butenyl 4-diphosphate + H2O + Oxidized flavodoxin <=> 2-C-Methyl-D-erythritol 2,4-cyclodiphosphate + Reduced flavodoxin (R10859, EC 1.17.7.3). Catalysed by (E)-4-hydroxy-3-methylbut-2-enyl-diphosphate synthase: ispG.
(7) 1-Hydroxy-2-methyl-2-butenyl 4-diphosphate <=> Isopentenyl diphosphate. 1-Hydroxy-2-methyl-2-butenyl 4-diphosphate + 2 Reduced ferredoxin + 2 H+ <=> Isopentenyl diphosphate + 2 Oxidized ferredoxin + H2O (R05884, EC 1.17.7.4). Catalysed by 4-hydroxy-3-methylbut-2-en-1-yl diphosphate reductase: FA592_10695.
(8) Isopentenyl diphosphate <=> Dimethylallyl diphosphate. Reaction R01123.

## Reaction sequence 10 (genes listed for only part of it)
(1) L-Glutamyl-tRNA(Glu) <=> (S)-4-Amino-5-oxopentanoate. Reaction R04109.
(2) (S)-4-Amino-5-oxopentanoate <=> 5-Aminolevulinate. Reaction R02272 (hemL), as in step 3 of reaction sequence 4.
(3) 5-Aminolevulinate <=> Porphobilinogen. Reaction R00036 (hemB), as in step 4 of reaction sequence 4.
(4) Porphobilinogen <=> Hydroxymethylbilane. Reaction R00084 (hemC), as in step 5 of reaction sequence 4.
(5) Hydroxymethylbilane <=> Uroporphyrinogen III. Reaction R03165 (cobA), as in step 6 of reaction sequence 4.
(6) Uroporphyrinogen III <=> Precorrin 2. 2 S-Adenosyl-L-methionine + Uroporphyrinogen III <=> 2 S-Adenosyl-L-homocysteine + Precorrin 2 (R03194, EC 2.1.1.107). Catalysed by uroporphyrin-III C-methyltransferase / precorrin-2 dehydrogenase / sirohydrochlorin ferrochelatase: cobA (FA592_06620); uroporphyrinogen III methyltransferase / synthase: cobA.
(7) Precorrin 2 <=> Sirohydrochlorin. Precorrin 2 + NAD+ <=> Sirohydrochlorin + NADH + H+ (R03947, EC 1.3.1.76). Catalysed by uroporphyrin-III C-methyltransferase / precorrin-2 dehydrogenase / sirohydrochlorin ferrochelatase: cobA.
(8) Sirohydrochlorin <=> Siroheme. Siroheme + 2 H+ <=> Fe2+ + Sirohydrochlorin (R02864, EC 4.99.1.4). Catalysed by uroporphyrin-III C-methyltransferase / precorrin-2 dehydrogenase / sirohydrochlorin ferrochelatase: cobA.

## Reaction sequence 11 (genes listed for only part of it)
(1) L-Aspartate <=> 4-Phospho-L-aspartate. ATP + L-Aspartate <=> ADP + 4-Phospho-L-aspartate (R00480, EC 2.7.2.4). Catalysed by aspartate kinase: FA592_01205.
(2) 4-Phospho-L-aspartate <=> L-Aspartate 4-semialdehyde. L-Aspartate 4-semialdehyde + Orthophosphate + NADP+ <=> 4-Phospho-L-aspartate + NADPH + H+ (R02291, EC 1.2.1.11). Catalysed by aspartate-semialdehyde dehydrogenase: FA592_08930.
(3) L-Aspartate 4-semialdehyde <=> L-Homoserine. L-Homoserine + NAD+ <=> L-Aspartate 4-semialdehyde + NADH + H+ (R01773, EC 1.1.1.3). Catalysed by homoserine dehydrogenase: FA592_08100. Alternatively: L-Homoserine + NADP+ <=> L-Aspartate 4-semialdehyde + NADPH + H+ (R01775, EC 1.1.1.3). Catalysed by homoserine dehydrogenase: FA592_08100.
(4) L-Homoserine <=> O-Phospho-L-homoserine. Reaction R01771.
(5) O-Phospho-L-homoserine <=> L-Threonine. O-Phospho-L-homoserine + H2O <=> L-Threonine + Orthophosphate (R01466, EC 4.2.3.1). Catalysed by threonine synthase: FA592_01085.

## Reaction sequence 12 (genes listed for only part of it)
(1) Ammonia <=> L-Glutamine. ATP + L-Glutamate + Ammonia <=> ADP + Orthophosphate + L-Glutamine (R00253, EC 6.3.1.2). Catalysed by glutamine synthetase: glnA (FA592_02745).
(2) L-Glutamine <=> Carbamoyl phosphate. 2 ATP + L-Glutamine + HCO3- + H2O <=> 2 ADP + Orthophosphate + L-Glutamate + Carbamoyl phosphate (R00575, EC 6.3.5.5). Catalysed by carbamoyl-phosphate synthase large subunit: carB (FA592_08210); carbamoyl-phosphate synthase small subunit: carA (FA592_04655).
(3) Carbamoyl phosphate <=> L-Citrulline. Carbamoyl phosphate + L-Ornithine <=> Orthophosphate + L-Citrulline (R01398, EC 2.1.3.3). Catalysed by ornithine carbamoyltransferase: argF (FA592_09500).
(4) L-Citrulline <=> N-(L-Arginino)succinate. ATP + L-Citrulline + L-Aspartate <=> AMP + Diphosphate + N-(L-Arginino)succinate (R01954, EC 6.3.4.5). Catalysed by argininosuccinate synthase: FA592_13695.
(5) N-(L-Arginino)succinate <=> L-Arginine. N-(L-Arginino)succinate <=> Fumarate + L-Arginine (R01086, EC 4.3.2.1). Catalysed by argininosuccinate lyase: argH (FA592_10670).
(6) L-Arginine <=> CO2 + Ammonia. Reaction R13308.

## Reaction sequence 13 (genes listed for only part of it)
(1) L-Aspartate <=> 4-Phospho-L-aspartate. Reaction R00480 (FA592_01205), as in step 1 of reaction sequence 11.
(2) 4-Phospho-L-aspartate <=> L-Aspartate 4-semialdehyde. Reaction R02291 (FA592_08930), as in step 2 of reaction sequence 11.
(3) L-Aspartate 4-semialdehyde <=> (2S,4S)-4-Hydroxy-2,3,4,5-tetrahydrodipicolinate. Reaction R10147.
(4) (2S,4S)-4-Hydroxy-2,3,4,5-tetrahydrodipicolinate <=> 2,3,4,5-Tetrahydrodipicolinate. Reaction R04198 or R04199.
(5) 2,3,4,5-Tetrahydrodipicolinate <=> LL-2,6-Diaminoheptanedioate. Reaction R07613.
(6) LL-2,6-Diaminoheptanedioate <=> meso-2,6-Diaminoheptanedioate (R02735, EC 5.1.1.7). Catalysed by diaminopimelate epimerase: FA592_07605.
(7) meso-2,6-Diaminoheptanedioate <=> L-Lysine. meso-2,6-Diaminoheptanedioate <=> L-Lysine + CO2 (R00451, EC 4.1.1.20). Catalysed by diaminopimelate decarboxylase: lysA (FA592_08315).

## Reaction sequence 14 (genes listed for only part of it)
(1) Acetyl-CoA + Oxaloacetate <=> Citrate. Citrate + CoA <=> Acetyl-CoA + H2O + Oxaloacetate (R00351, EC 2.3.3.1, 2.3.3.5). Catalysed by citrate synthase: FA592_06830; 2-methylcitrate synthase: prpC (FA592_02190).
(2) Citrate <=> cis-Aconitate. Citrate <=> cis-Aconitate + H2O (R01325, EC 4.2.1.3). Catalysed by aconitate hydratase 2 / 2-methylisocitrate dehydratase: acnB (FA592_00380).
(3) cis-Aconitate <=> Isocitrate. Isocitrate <=> cis-Aconitate + H2O (R01900, EC 4.2.1.3). Catalysed by aconitate hydratase 2 / 2-methylisocitrate dehydratase: acnB.
(4) Isocitrate <=> Glyoxylate. Reaction R00479.
(5) Acetyl-CoA + Glyoxylate => (S)-Malate. Reaction R00472 or R00473 then R10612.
(6) (S)-Malate <=> Oxaloacetate. (S)-Malate + NAD+ <=> Oxaloacetate + NADH + H+ (R00342, EC 1.1.1.37). Catalysed by malate dehydrogenase: mdh (FA592_13345).

## Further reactions
* trans-Anhydromevalonate 5-phosphate <=> Isopentenyl phosphate. trans-Anhydromevalonate 5-phosphate <=> Isopentenyl phosphate + CO2 (R12895, EC 4.1.1.126). Catalysed by flavin prenyltransferase: FA592_00680.
* 2-Phosphoglycolate <=> Glycolate. 2-Phosphoglycolate + H2O <=> Glycolate + Orthophosphate (R01334, EC 3.1.3.18). Catalysed by phosphoglycolate phosphatase: FA592_04495, FA592_04700, FA592_13325.
* Glycolate + Oxygen <=> Glyoxylate + Hydrogen peroxide (R00475, EC 1.1.3.15). Catalysed by glycolate dehydrogenase FAD-linked subunit: FA592_02375; glycolate dehydrogenase iron-sulfur subunit: FA592_09515.
* Glycine <=> L-Serine. 5,10-Methylenetetrahydrofolate + Glycine + H2O <=> Tetrahydrofolate + L-Serine (R00945, EC 2.1.2.1). Catalysed by glycine hydroxymethyltransferase: FA592_10510, FA592_11710.
* GTP <=> 2,5-Diamino-6-(5-phospho-D-ribosylamino)pyrimidin-4(3H)-one. GTP + 4 H2O <=> Formate + 2,5-Diamino-6-(5-phospho-D-ribosylamino)pyrimidin-4(3H)-one + 2 Orthophosphate (R00425, EC 3.5.4.25). Catalysed by GTP cyclohydrolase II: ribA (FA592_09490).
* 2,5-Diamino-6-(5-phospho-D-ribosylamino)pyrimidin-4(3H)-one <=> 5-Amino-6-(5'-phosphoribosylamino)uracil. 2,5-Diamino-6-(5-phospho-D-ribosylamino)pyrimidin-4(3H)-one + H2O <=> 5-Amino-6-(5'-phosphoribosylamino)uracil + Ammonia (R03459, EC 3.5.4.26). Catalysed by diaminohydroxyphosphoribosylaminopyrimidine deaminase / 5-amino-6-(5-phosphoribosylamino)uracil reductase: ribD (FA592_08535).
* 5-Amino-6-(5'-phosphoribosylamino)uracil <=> 5-Amino-6-(5'-phospho-D-ribitylamino)uracil. 5-Amino-6-(5'-phospho-D-ribitylamino)uracil + NADP+ <=> 5-Amino-6-(5'-phosphoribosylamino)uracil + NADPH + H+ (R03458, EC 1.1.1.193). Catalysed by diaminohydroxyphosphoribosylaminopyrimidine deaminase / 5-amino-6-(5-phosphoribosylamino)uracil reductase: ribD.
* D-Ribulose 5-phosphate <=> L-3,4-Dihydroxybutan-2-one 4-phosphate. D-Ribulose 5-phosphate <=> L-3,4-Dihydroxybutan-2-one 4-phosphate + Formate (R07281, EC 4.1.99.12). Catalysed by 3,4-dihydroxy 2-butanone 4-phosphate synthase: ribB (FA592_08760).
* Demethylmenaquinol <=> Menaquinol. Demethylmenaquinol + S-Adenosyl-L-methionine <=> Menaquinol + S-Adenosyl-L-homocysteine (R09736, EC 2.1.1.163). Catalysed by demethylmenaquinone methyltransferase / 2-methoxy-6-polyprenyl-1,4-benzoquinol methylase: ubiE (FA592_08705).
* 4-Hydroxy-3-polyprenylbenzoate <=> 2-Polyprenylphenol. 2-Polyprenylphenol + CO2 <=> 4-Hydroxy-3-polyprenylbenzoate (R04985, EC 4.1.1.98). Catalysed by 4-hydroxy-3-polyprenylbenzoate decarboxylase: FA592_00930; flavin prenyltransferase: FA592_00680.
* 2-Methoxy-6-all-trans-polyprenyl-1,4-benzoquinol <=> 5-Methoxy-2-methyl-3-(all-trans-polyprenyl)benzene-1,4-diol. S-Adenosyl-L-methionine + 2-Methoxy-6-all-trans-polyprenyl-1,4-benzoquinol <=> S-Adenosyl-L-homocysteine + 5-Methoxy-2-methyl-3-(all-trans-polyprenyl)benzene-1,4-diol (R09737, EC 2.1.1.201). Catalysed by demethylmenaquinone methyltransferase / 2-methoxy-6-polyprenyl-1,4-benzoquinol methylase: ubiE.
* 3,4-Dihydroxy-L-phenylalanine <=> 4,5-seco-Dopa. 3,4-Dihydroxy-L-phenylalanine + Oxygen <=> 4,5-seco-Dopa (R08836, EC 1.13.11.-). Catalysed by 4,5-DOPA dioxygenase extradiol: FA592_04310.
* D-Mannose 6-phosphate <=> D-Mannose 1-phosphate (R01818, EC 5.4.2.8). Catalysed by phosphomannomutase / phosphoglucomutase: FA592_03840.
* Anthraniloyl-CoA <=> 2-Methylquinolin-4-ol. Anthraniloyl-CoA + 2 Malonyl-CoA <=> 2-Methylquinolin-4-ol + 3 CO2 + 3 CoA (R12049, EC 2.3.1.-). Catalysed by acyl carrier protein: FA592_05890.
* Indoleglycerol phosphate <=> Indole. Indoleglycerol phosphate <=> Indole + D-Glyceraldehyde 3-phosphate (R02340, EC 4.2.1.20). Catalysed by tryptophan synthase alpha chain: FA592_09600; tryptophan synthase beta chain: trpB.
* L-Methionine <=> S-Adenosyl-L-methionine. Orthophosphate + Diphosphate + S-Adenosyl-L-methionine <=> ATP + L-Methionine + H2O (R00177, EC 2.5.1.6). Catalysed by S-adenosylmethionine synthetase: FA592_02545.
* 3-Methyl-2-oxobutanoic acid <=> 2-Dehydropantoate. 5,10-Methylenetetrahydrofolate + 3-Methyl-2-oxobutanoic acid + H2O <=> Tetrahydrofolate + 2-Dehydropantoate (R01226, EC 2.1.2.11). Catalysed by 3-methyl-2-oxobutanoate hydroxymethyltransferase: panB (FA592_09590).

This pathway is Biosynthesis of secondary metabolites - Sulfurospirillum diekertiae ACSTCE.
KEGG pathway sult01110
Class: Pathway map
